One subsystem of ec3HP (hongzhonglu/Unified_Yeast_GEMs_Database), a genome-scale metabolic model of Saccharomyces cerevisiae S288C: 3169 reactions and 381 genes (part 18 of 18).
The model file names no subsystems; reactions are grouped by the subsystem or pathway that their identifiers have in BiGG, VMH, KEGG or MetaCyc, so a group may be only a fragment of its pathway.

2965. phosphatidyl-L-serine (1-18:0, 2-18:1) transport, ER membrane-mitochondrial membrane (reversible)
   phosphatidyl-L-serine (1-18:0, 2-18:1) [mitochondrial membrane] -> phosphatidyl-L-serine (1-18:0, 2-18:1) [endoplasmic reticulum membrane]

2966. phosphatidyl-L-serine (1-18:0, 2-18:1) transport, ER membrane-Golgi membrane
   phosphatidyl-L-serine (1-18:0, 2-18:1) [endoplasmic reticulum membrane] -> phosphatidyl-L-serine (1-18:0, 2-18:1) [Golgi membrane]

2967. phosphatidyl-L-serine (1-18:0, 2-18:1) transport, ER membrane-Golgi membrane (reversible)
   phosphatidyl-L-serine (1-18:0, 2-18:1) [Golgi membrane] -> phosphatidyl-L-serine (1-18:0, 2-18:1) [endoplasmic reticulum membrane]

2968. phosphatidyl-L-serine (1-18:0, 2-18:1) transport, ER membrane-vacuolar membrane
   phosphatidyl-L-serine (1-18:0, 2-18:1) [endoplasmic reticulum membrane] -> phosphatidyl-L-serine (1-18:0, 2-18:1) [vacuolar membrane]

2969. phosphatidyl-L-serine (1-18:0, 2-18:1) transport, ER membrane-vacuolar membrane (reversible)
   phosphatidyl-L-serine (1-18:0, 2-18:1) [vacuolar membrane] -> phosphatidyl-L-serine (1-18:0, 2-18:1) [endoplasmic reticulum membrane]

2970. phosphatidyl-L-serine (1-18:0, 2-18:1) transport, ER membrane-cell envelope
   phosphatidyl-L-serine (1-18:0, 2-18:1) [endoplasmic reticulum membrane] -> phosphatidyl-L-serine (1-18:0, 2-18:1) [cell envelope]

2971. phosphatidyl-L-serine (1-18:0, 2-18:1) transport, ER membrane-cell envelope (reversible)
   phosphatidyl-L-serine (1-18:0, 2-18:1) [cell envelope] -> phosphatidyl-L-serine (1-18:0, 2-18:1) [endoplasmic reticulum membrane]

2972. phosphatidyl-L-serine (1-18:1, 2-18:1) transport, ER membrane-mitochondrial membrane
   phosphatidyl-L-serine (1-18:1, 2-18:1) [endoplasmic reticulum membrane] -> phosphatidyl-L-serine (1-18:1, 2-18:1) [mitochondrial membrane]

2973. phosphatidyl-L-serine (1-18:1, 2-18:1) transport, ER membrane-mitochondrial membrane (reversible)
   phosphatidyl-L-serine (1-18:1, 2-18:1) [mitochondrial membrane] -> phosphatidyl-L-serine (1-18:1, 2-18:1) [endoplasmic reticulum membrane]

2974. phosphatidyl-L-serine (1-18:1, 2-18:1) transport, ER membrane-Golgi membrane
   phosphatidyl-L-serine (1-18:1, 2-18:1) [endoplasmic reticulum membrane] -> phosphatidyl-L-serine (1-18:1, 2-18:1) [Golgi membrane]

2975. phosphatidyl-L-serine (1-18:1, 2-18:1) transport, ER membrane-Golgi membrane (reversible)
   phosphatidyl-L-serine (1-18:1, 2-18:1) [Golgi membrane] -> phosphatidyl-L-serine (1-18:1, 2-18:1) [endoplasmic reticulum membrane]

2976. phosphatidyl-L-serine (1-18:1, 2-18:1) transport, ER membrane-vacuolar membrane
   phosphatidyl-L-serine (1-18:1, 2-18:1) [endoplasmic reticulum membrane] -> phosphatidyl-L-serine (1-18:1, 2-18:1) [vacuolar membrane]

2977. phosphatidyl-L-serine (1-18:1, 2-18:1) transport, ER membrane-vacuolar membrane (reversible)
   phosphatidyl-L-serine (1-18:1, 2-18:1) [vacuolar membrane] -> phosphatidyl-L-serine (1-18:1, 2-18:1) [endoplasmic reticulum membrane]

2978. phosphatidyl-L-serine (1-18:1, 2-18:1) transport, ER membrane-cell envelope
   phosphatidyl-L-serine (1-18:1, 2-18:1) [endoplasmic reticulum membrane] -> phosphatidyl-L-serine (1-18:1, 2-18:1) [cell envelope]

2979. phosphatidyl-L-serine (1-18:1, 2-18:1) transport, ER membrane-cell envelope (reversible)
   phosphatidyl-L-serine (1-18:1, 2-18:1) [cell envelope] -> phosphatidyl-L-serine (1-18:1, 2-18:1) [endoplasmic reticulum membrane]

2980. Probable metabolite transport protein YBR241C
   D-fructose [cytoplasm] -> D-fructose [vacuole]
   Genes: VVS1 [YBR241C] or VPS73 [YGL104C]

2981. Probable metabolite transport protein YBR241C (reversible)
   D-fructose [vacuole] -> D-fructose [cytoplasm]
   Genes: VVS1 [YBR241C] or VPS73 [YGL104C]

2982. Probable metabolite transport protein YBR241C
   D-galactose [cytoplasm] -> D-galactose [vacuole]
   Genes: VVS1 [YBR241C] or VPS73 [YGL104C]

2983. Probable metabolite transport protein YBR241C (reversible)
   D-galactose [vacuole] -> D-galactose [cytoplasm]
   Genes: VVS1 [YBR241C] or VPS73 [YGL104C]

2984. Probable ATP-dependent permease
   cholesterol [endoplasmic reticulum] -> cholesterol [endoplasmic reticulum membrane]
   Genes: ADP1 [YCR011C]

2985. Probable ATP-dependent permease (reversible)
   cholesterol [endoplasmic reticulum membrane] -> cholesterol [endoplasmic reticulum]
   Genes: ADP1 [YCR011C]

2986. Zinc transporter YKE4
   Zn(2+) [cytoplasm] -> Zn(2+) [endoplasmic reticulum]
   Genes: YKE4 [YIL023C]

2987. Zinc transporter YKE4 (reversible)
   Zn(2+) [endoplasmic reticulum] -> Zn(2+) [cytoplasm]
   Genes: YKE4 [YIL023C]

2988. Zinc transporter YKE4
   Zn(2+) [mitochondrion] -> Zn(2+) [vacuole]
   Genes: ZRC1 [YMR243C] or COT1 [YOR316C]

2989. Zinc transporter YKE4 (reversible)
   Zn(2+) [vacuole] -> Zn(2+) [mitochondrion]
   Genes: ZRC1 [YMR243C] or COT1 [YOR316C]

2990. Magnesium transporter MRS2, mitochondrial (RNA-splicing protein MRS2)
   Mg(2+) [cytoplasm] -> Mg(2+) [mitochondrion]
   Genes: MRS2 [YOR334W] or MFM1 [YPL060W]

2991. Magnesium transporter MRS2, mitochondrial (RNA-splicing protein MRS2) (reversible)
   Mg(2+) [mitochondrion] -> Mg(2+) [cytoplasm]
   Genes: MRS2 [YOR334W] or MFM1 [YPL060W]

2992. Iron-sulfur clusters transporter ATM1, mitochondrial
   ATP [mitochondrion] + H2O [mitochondrion] + porphyrin [mitochondrion] -> ADP [mitochondrion] + H+ [mitochondrion] + phosphate [mitochondrion] + porphyrin [cytoplasm]
   Genes: ATM1 [YMR301C]

2993. Iron-sulfur clusters transporter ATM1, mitochondrial (reversible)
   ADP [mitochondrion] + H+ [mitochondrion] + phosphate [mitochondrion] + porphyrin [cytoplasm] -> ATP [mitochondrion] + H2O [mitochondrion] + porphyrin [mitochondrion]
   Genes: ATM1 [YMR301C]

2994. glycerol 2-phosphate(2-) transport
   glycerol 2-phosphate(2-) [extracellular] -> glycerol 2-phosphate(2-) [cytoplasm]

2995. glycerol 2-phosphate(2-) transport (reversible)
   glycerol 2-phosphate(2-) [cytoplasm] -> glycerol 2-phosphate(2-) [extracellular]

2996. L-Threonine phosphate transport in via proton symport
   H+ [extracellular] + O-phospho-L-threonine [extracellular] -> H+ [cytoplasm] + O-phospho-L-threonine [cytoplasm]

2997. L-Threonine phosphate transport in via proton symport (reversible)
   H+ [cytoplasm] + O-phospho-L-threonine [cytoplasm] -> H+ [extracellular] + O-phospho-L-threonine [extracellular]

2998. Guanosine transport via proton symport
   H+ [extracellular] + guanosine 2'-monophosphate [extracellular] -> H+ [cytoplasm] + guanosine 2'-monophosphate [cytoplasm]

2999. Guanosine transport via proton symport (reversible)
   H+ [cytoplasm] + guanosine 2'-monophosphate [cytoplasm] -> H+ [extracellular] + guanosine 2'-monophosphate [extracellular]

3000. Guanosine transport via proton symport(for 3'-GMP)
   H+ [extracellular] + 3'-GMP [extracellular] -> H+ [cytoplasm] + 3'-GMP [cytoplasm]

3001. Guanosine transport via proton symport(for 3'-GMP) (reversible)
   H+ [cytoplasm] + 3'-GMP [cytoplasm] -> H+ [extracellular] + 3'-GMP [extracellular]

3002. 2-Phosphoglycolate transport in/out via proton symport
   H+ [extracellular] + 2-phosphoglycolate [extracellular] -> H+ [cytoplasm] + 2-phosphoglycolate [cytoplasm]

3003. 2-Phosphoglycolate transport in/out via proton symport (reversible)
   H+ [cytoplasm] + 2-phosphoglycolate [cytoplasm] -> H+ [extracellular] + 2-phosphoglycolate [extracellular]

3004. cysteamine S-phosphate transport via proton symport
   cysteamine S-phosphate [extracellular] -> cysteamine S-phosphate [cytoplasm]

3005. cysteamine S-phosphate transport via proton symport (reversible)
   cysteamine S-phosphate [cytoplasm] -> cysteamine S-phosphate [extracellular]

3006. 2-aminobutyrate transport
   H+ [extracellular] + 2-aminobutanoate [extracellular] -> H+ [cytoplasm] + 2-aminobutanoate [cytoplasm]

3007. 2-aminobutyrate transport (reversible)
   H+ [cytoplasm] + 2-aminobutanoate [cytoplasm] -> H+ [extracellular] + 2-aminobutanoate [extracellular]

3008. Uridine 2'-phosphate transport in via proton symport
   H+ [extracellular] + uridine 2'-phosphate [extracellular] -> H+ [cytoplasm] + uridine 2'-phosphate [cytoplasm]

3009. Uridine 2'-phosphate transport in via proton symport (reversible)
   H+ [cytoplasm] + uridine 2'-phosphate [cytoplasm] -> H+ [extracellular] + uridine 2'-phosphate [extracellular]

3010. 3'-UMP transport in via proton symport
   H+ [extracellular] + 3'-UMP [extracellular] -> H+ [cytoplasm] + 3'-UMP [cytoplasm]

3011. 3'-UMP transport in via proton symport (reversible)
   H+ [cytoplasm] + 3'-UMP [cytoplasm] -> H+ [extracellular] + 3'-UMP [extracellular]

3012. Gly-Met transport via proton symport
   H+ [extracellular] + Gly-Met [extracellular] -> H+ [cytoplasm] + Gly-Met [cytoplasm]

3013. Gly-Met transport via proton symport
   H+ [cytoplasm] + Gly-Met [cytoplasm] -> H+ [vacuole] + Gly-Met [vacuole]

3014. Gly-Met transport via proton symport (reversible)
   H+ [vacuole] + Gly-Met [vacuole] -> H+ [cytoplasm] + Gly-Met [cytoplasm]

3015. Gly-Met transport via proton symport (reversible)
   H+ [cytoplasm] + Gly-Met [cytoplasm] -> H+ [extracellular] + Gly-Met [extracellular]

3016. N-phosphocreatine transport
   H+ [extracellular] + N-phosphocreatine [extracellular] -> H+ [cytoplasm] + N-phosphocreatine [cytoplasm]

3017. N-phosphocreatine transport (reversible)
   H+ [cytoplasm] + N-phosphocreatine [cytoplasm] -> H+ [extracellular] + N-phosphocreatine [extracellular]

3018. creatinine transport
   H+ [extracellular] + creatinine [extracellular] -> H+ [cytoplasm] + creatinine [cytoplasm]

3019. creatinine transport (reversible)
   H+ [cytoplasm] + creatinine [cytoplasm] -> H+ [extracellular] + creatinine [extracellular]

3020. L-arginine phosphate transport in/out via proton symport
   H+ [extracellular] + N(omega)-phospho-L-arginine [extracellular] -> H+ [cytoplasm] + N(omega)-phospho-L-arginine [cytoplasm]

3021. L-arginine phosphate transport in/out via proton symport (reversible)
   H+ [cytoplasm] + N(omega)-phospho-L-arginine [cytoplasm] -> H+ [extracellular] + N(omega)-phospho-L-arginine [extracellular]

3022. Tripolyphosphate transport in via proton symport
   H+ [extracellular] + triphosphate [extracellular] -> H+ [cytoplasm] + triphosphate [cytoplasm]

3023. Tripolyphosphate transport in via proton symport (reversible)
   H+ [cytoplasm] + triphosphate [cytoplasm] -> H+ [extracellular] + triphosphate [extracellular]

3024. Cytidine- 2'- Monophosphate transport in via proton symport
   H+ [extracellular] + cytidine 2'-phosphate [extracellular] -> H+ [cytoplasm] + cytidine 2'-phosphate [cytoplasm]

3025. Cytidine- 2'- Monophosphate transport in via proton symport (reversible)
   H+ [cytoplasm] + cytidine 2'-phosphate [cytoplasm] -> H+ [extracellular] + cytidine 2'-phosphate [extracellular]

3026. 2',3'-Cyclic UMP transport in via proton symport
   H+ [extracellular] + 2',3'-cyclic UMP [extracellular] -> H+ [cytoplasm] + 2',3'-cyclic UMP [cytoplasm]

3027. 2',3'-Cyclic UMP transport in via proton symport (reversible)
   H+ [cytoplasm] + 2',3'-cyclic UMP [cytoplasm] -> H+ [extracellular] + 2',3'-cyclic UMP [extracellular]

3028. 3-Sulfino-L-alanine transport via proton antiport
   H+ [extracellular] + 3-sulfino-L-alanine [extracellular] -> H+ [cytoplasm] + 3-sulfino-L-alanine [cytoplasm]

3029. 3-Sulfino-L-alanine transport via proton antiport (reversible)
   H+ [cytoplasm] + 3-sulfino-L-alanine [cytoplasm] -> H+ [extracellular] + 3-sulfino-L-alanine [extracellular]

3030. 3AMP transport via diffusion (extracellular to periplasm)
   3'-AMP [extracellular] -> 3'-AMP [cytoplasm]

3031. 3AMP transport via diffusion (extracellular to periplasm) (reversible)
   3'-AMP [cytoplasm] -> 3'-AMP [extracellular]

3032. Palatinose transport in via proton symport
   H+ [extracellular] + 6-O-alpha-D-glucopyranosyl-D-fructofuranose [extracellular] -> H+ [cytoplasm] + 6-O-alpha-D-glucopyranosyl-D-fructofuranose [cytoplasm]

3033. Palatinose transport in via proton symport (reversible)
   H+ [cytoplasm] + 6-O-alpha-D-glucopyranosyl-D-fructofuranose [cytoplasm] -> H+ [extracellular] + 6-O-alpha-D-glucopyranosyl-D-fructofuranose [extracellular]

3034. Acetylcysteine transport via proton symport
   H+ [extracellular] + N-acetyl-L-cysteine [extracellular] -> H+ [cytoplasm] + N-acetyl-L-cysteine [cytoplasm]

3035. Acetylcysteine transport via proton symport (reversible)
   H+ [cytoplasm] + N-acetyl-L-cysteine [cytoplasm] -> H+ [extracellular] + N-acetyl-L-cysteine [extracellular]

3036. 5-Dehydro-D-gluconate transport via proton symport
   H+ [extracellular] + 5-dehydro-D-gluconate [extracellular] -> H+ [cytoplasm] + 5-dehydro-D-gluconate [cytoplasm]

3037. 5-Dehydro-D-gluconate transport via proton symport (reversible)
   H+ [cytoplasm] + 5-dehydro-D-gluconate [cytoplasm] -> H+ [extracellular] + 5-dehydro-D-gluconate [extracellular]

3038. ala-L-asp-L transport via proton symport
   H+ [extracellular] + Ala-Asp [extracellular] -> H+ [cytoplasm] + Ala-Asp [cytoplasm]

3039. ala-L-asp-L transport via proton symport
   H+ [cytoplasm] + Ala-Asp [cytoplasm] -> H+ [vacuole] + Ala-Asp [vacuole]

3040. ala-L-asp-L transport via proton symport (reversible)
   H+ [vacuole] + Ala-Asp [vacuole] -> H+ [cytoplasm] + Ala-Asp [cytoplasm]

3041. ala-L-asp-L transport via proton symport (reversible)
   H+ [cytoplasm] + Ala-Asp [cytoplasm] -> H+ [extracellular] + Ala-Asp [extracellular]

3042. 2',3'-Cyclic CMP transport in via proton symport
   H+ [extracellular] + 2',3'-cyclic CMP [extracellular] -> H+ [cytoplasm] + 2',3'-cyclic CMP [cytoplasm]

3043. 2',3'-Cyclic CMP transport in via proton symport (reversible)
   H+ [cytoplasm] + 2',3'-cyclic CMP [cytoplasm] -> H+ [extracellular] + 2',3'-cyclic CMP [extracellular]

3044. alpha-Methyl-D-glucoside transport via proton symport
   H+ [extracellular] + methyl alpha-D-glucopyranoside [extracellular] -> H+ [cytoplasm] + methyl alpha-D-glucopyranoside [cytoplasm]

3045. alpha-Methyl-D-glucoside transport via proton symport (reversible)
   H+ [cytoplasm] + methyl alpha-D-glucopyranoside [cytoplasm] -> H+ [extracellular] + methyl alpha-D-glucopyranoside [extracellular]

3046. D-tagatose uptake via diffusion
   D-tagatose [extracellular] -> D-tagatose [cytoplasm]

3047. D-tagatose uptake via diffusion (reversible)
   D-tagatose [cytoplasm] -> D-tagatose [extracellular]

3048. Ala-Gln transport via proton symport
   H+ [extracellular] + Ala-Gln [extracellular] -> H+ [cytoplasm] + Ala-Gln [cytoplasm]

3049. Ala-Gln transport via proton symport
   H+ [cytoplasm] + Ala-Gln [cytoplasm] -> H+ [vacuole] + Ala-Gln [vacuole]

3050. Ala-Gln transport via proton symport (reversible)
   H+ [vacuole] + Ala-Gln [vacuole] -> H+ [cytoplasm] + Ala-Gln [cytoplasm]

3051. Ala-Gln transport via proton symport (reversible)
   H+ [cytoplasm] + Ala-Gln [cytoplasm] -> H+ [extracellular] + Ala-Gln [extracellular]

3052. L-alanyl-L-glutamate transport in via proton symport
   H+ [cytoplasm] + Ala-Glu [cytoplasm] -> H+ [vacuole] + Ala-Glu [vacuole]

3053. L-alanyl-L-glutamate transport in via proton symport (reversible)
   H+ [vacuole] + Ala-Glu [vacuole] -> H+ [cytoplasm] + Ala-Glu [cytoplasm]

3054. L-alanyl-L-glutamate transport in via proton symport (reversible)
   H+ [cytoplasm] + Ala-Glu [cytoplasm] -> H+ [extracellular] + Ala-Glu [extracellular]

3055. L-alanyl-L-glutamate transport in via proton symport
   H+ [extracellular] + Ala-Glu [extracellular] -> H+ [cytoplasm] + Ala-Glu [cytoplasm]

3056. Ala-Thr transport via proton symport
   H+ [cytoplasm] + Ala-Thr [cytoplasm] -> H+ [vacuole] + Ala-Thr [vacuole]

3057. Ala-Thr transport via proton symport (reversible)
   H+ [vacuole] + Ala-Thr [vacuole] -> H+ [cytoplasm] + Ala-Thr [cytoplasm]

3058. Ala-Thr transport via proton symport (extracellular to cytosol) (reversible)
   H+ [cytoplasm] + Ala-Thr [cytoplasm] -> H+ [extracellular] + Ala-Thr [extracellular]

3059. Ala-Thr transport via proton symport (extracellular to cytosol)
   H+ [extracellular] + Ala-Thr [extracellular] -> H+ [cytoplasm] + Ala-Thr [cytoplasm]

3060. Gly-Asn transport via proton symport (extracellular to cytosol)
   H+ [extracellular] + Gly-Asn [extracellular] -> H+ [cytoplasm] + Gly-Asn [cytoplasm]

3061. Gly-Asn transport via proton symport
   H+ [cytoplasm] + Gly-Asn [cytoplasm] -> H+ [vacuole] + Gly-Asn [vacuole]

3062. Gly-Asn transport via proton symport (reversible)
   H+ [vacuole] + Gly-Asn [vacuole] -> H+ [cytoplasm] + Gly-Asn [cytoplasm]

3063. Gly-Asn transport via proton symport (extracellular to cytosol) (reversible)
   H+ [cytoplasm] + Gly-Asn [cytoplasm] -> H+ [extracellular] + Gly-Asn [extracellular]

3064. glycerol 1-phosphate transport
   glycerol 1-phosphate [extracellular] -> glycerol 1-phosphate [cytoplasm]

3065. glycerol 1-phosphate transport (reversible)
   glycerol 1-phosphate [cytoplasm] -> glycerol 1-phosphate [extracellular]

3066. D-O-Phosphoserine transport in/out via proton symport
   H+ [extracellular] + O-phosphonatooxy-D-serine(2-) [extracellular] -> H+ [cytoplasm] + O-phosphonatooxy-D-serine(2-) [cytoplasm]

3067. D-O-Phosphoserine transport in/out via proton symport (reversible)
   H+ [cytoplasm] + O-phosphonatooxy-D-serine(2-) [cytoplasm] -> H+ [extracellular] + O-phosphonatooxy-D-serine(2-) [extracellular]

3068. L-Cysteate transport via proton symport
   H+ [extracellular] + L-cysteate [extracellular] -> H+ [cytoplasm] + L-cysteate [cytoplasm]

3069. L-Cysteate transport via proton symport (reversible)
   H+ [cytoplasm] + L-cysteate [cytoplasm] -> H+ [extracellular] + L-cysteate [extracellular]

3070. 2-Hydroxyethanesulfonate transport via proton symport
   H+ [extracellular] + 2-hydroxyethane-1-sulfonate [extracellular] -> H+ [cytoplasm] + 2-hydroxyethane-1-sulfonate [cytoplasm]

3071. 2-Hydroxyethanesulfonate transport via proton symport (reversible)
   H+ [cytoplasm] + 2-hydroxyethane-1-sulfonate [cytoplasm] -> H+ [extracellular] + 2-hydroxyethane-1-sulfonate [extracellular]

3072. 3-Oxalomalate transport via proton symport
   H+ [extracellular] + 3-oxalomalate(3-) [extracellular] -> H+ [cytoplasm] + 3-oxalomalate(3-) [cytoplasm]

3073. 3-Oxalomalate transport via proton symport (reversible)
   H+ [cytoplasm] + 3-oxalomalate(3-) [cytoplasm] -> H+ [extracellular] + 3-oxalomalate(3-) [extracellular]

3074. Gly-Gln transport via proton symport
   H+ [extracellular] + Gly-Gln [extracellular] -> H+ [cytoplasm] + Gly-Gln [cytoplasm]

3075. Gly-Gln transport via proton symport
   H+ [cytoplasm] + Gly-Gln [cytoplasm] -> H+ [vacuole] + Gly-Gln [vacuole]

3076. Gly-Gln transport via proton symport (reversible)
   H+ [vacuole] + Gly-Gln [vacuole] -> H+ [cytoplasm] + Gly-Gln [cytoplasm]

3077. Gly-Gln transport via proton symport (reversible)
   H+ [cytoplasm] + Gly-Gln [cytoplasm] -> H+ [extracellular] + Gly-Gln [extracellular]

3078. N-Acetylmethionine transport via proton symport
   H+ [extracellular] + N(alpha)-acetyl-L-methionine [extracellular] -> H+ [cytoplasm] + N(alpha)-acetyl-L-methionine [cytoplasm]

3079. N-Acetylmethionine transport via proton symport (reversible)
   H+ [cytoplasm] + N(alpha)-acetyl-L-methionine [cytoplasm] -> H+ [extracellular] + N(alpha)-acetyl-L-methionine [extracellular]

3080. Phosphotyrosine transport via proton symport
   H+ [extracellular] + O(4)-phospho-L-tyrosine [extracellular] -> H+ [cytoplasm] + O(4)-phospho-L-tyrosine [cytoplasm]

3081. Phosphotyrosine transport via proton symport (reversible)
   H+ [cytoplasm] + O(4)-phospho-L-tyrosine [cytoplasm] -> H+ [extracellular] + O(4)-phospho-L-tyrosine [extracellular]

3082. Ala-His transport via proton symport
   H+ [extracellular] + Ala-His [extracellular] -> H+ [cytoplasm] + Ala-His [cytoplasm]

3083. Ala-His transport via proton symport
   H+ [cytoplasm] + Ala-His [cytoplasm] -> H+ [vacuole] + Ala-His [vacuole]

3084. Ala-His transport via proton symport (reversible)
   H+ [vacuole] + Ala-His [vacuole] -> H+ [cytoplasm] + Ala-His [cytoplasm]

3085. Ala-His transport via proton symport (reversible)
   H+ [cytoplasm] + Ala-His [cytoplasm] -> H+ [extracellular] + Ala-His [extracellular]

3086. thymidine 3-monophosphate transport
   thymidine 3'-monophosphate [extracellular] -> thymidine 3'-monophosphate [cytoplasm]

3087. thymidine 3-monophosphate transport (reversible)
   thymidine 3'-monophosphate [cytoplasm] -> thymidine 3'-monophosphate [extracellular]

3088. thymidine 5-monophosphate transport
   thymidine 5'-monophosphate [extracellular] -> thymidine 5'-monophosphate [cytoplasm]

3089. thymidine 5-monophosphate transport (reversible)
   thymidine 5'-monophosphate [cytoplasm] -> thymidine 5'-monophosphate [extracellular]

3090. Gly-Glu transport via proton symport (extracellular to cytosol)
   H+ [extracellular] + Gly-Glu [extracellular] -> H+ [cytoplasm] + Gly-Glu [cytoplasm]

3091. Gly-Glu transport via proton symport (cytosol to vacuole)
   H+ [cytoplasm] + Gly-Glu [cytoplasm] -> H+ [vacuole] + Gly-Glu [vacuole]

3092. Gly-Glu transport via proton symport (cytosol to vacuole) (reversible)
   H+ [vacuole] + Gly-Glu [vacuole] -> H+ [cytoplasm] + Gly-Glu [cytoplasm]

3093. Gly-Glu transport via proton symport (extracellular to cytosol) (reversible)
   H+ [cytoplasm] + Gly-Glu [cytoplasm] -> H+ [extracellular] + Gly-Glu [extracellular]

3094. 23cGMP transport via diffusion (extracellular to periplasm)
   2',3'-cyclic GMP [extracellular] -> 2',3'-cyclic GMP [cytoplasm]

3095. 23cGMP transport via diffusion (extracellular to periplasm) (reversible)
   2',3'-cyclic GMP [cytoplasm] -> 2',3'-cyclic GMP [extracellular]

3096. D-Glycerate 2-phosphate transport in/out via proton symport
   H+ [extracellular] + 2-phospho-D-glyceric acid [extracellular] -> 2-phospho-D-glyceric acid [cytoplasm] + H+ [cytoplasm]

3097. D-Glycerate 2-phosphate transport in/out via proton symport (reversible)
   2-phospho-D-glyceric acid [cytoplasm] + H+ [cytoplasm] -> H+ [extracellular] + 2-phospho-D-glyceric acid [extracellular]

3098. 3-Phospho-D-glycerate transport in/out via proton symport
   H+ [extracellular] + 3-phosphonato-D-glycerate(3-) [extracellular] -> 3-phosphonato-D-glycerate(3-) [cytoplasm] + H+ [cytoplasm]

3099. 3-Phospho-D-glycerate transport in/out via proton symport (reversible)
   3-phosphonato-D-glycerate(3-) [cytoplasm] + H+ [cytoplasm] -> H+ [extracellular] + 3-phosphonato-D-glycerate(3-) [extracellular]

3100. D-glucose 1-phosphate transport via diffusion
   D-glucose 1-phosphate [extracellular] -> D-glucose 1-phosphate [cytoplasm]

3101. D-glucose 1-phosphate transport via diffusion (reversible)
   D-glucose 1-phosphate [cytoplasm] -> D-glucose 1-phosphate [extracellular]

3102. carbamoyl phosphate nuclear transport via diffusion
   carbamoyl phosphate [extracellular] -> carbamoyl phosphate [cytoplasm]

3103. carbamoyl phosphate nuclear transport via diffusion (reversible)
   carbamoyl phosphate [cytoplasm] -> carbamoyl phosphate [extracellular]

3104. O-Phospho-L-serine transport in via proton symport
   H+ [extracellular] + 3-phospho-serine [extracellular] -> 3-phospho-serine [cytoplasm] + H+ [cytoplasm]

3105. O-Phospho-L-serine transport in via proton symport (reversible)
   3-phospho-serine [cytoplasm] + H+ [cytoplasm] -> H+ [extracellular] + 3-phospho-serine [extracellular]

3106. D-glucose 6-phosphate transport
   D-glucose 6-phosphate [extracellular] -> D-glucose 6-phosphate [cytoplasm]

3107. D-glucose 6-phosphate transport (reversible)
   D-glucose 6-phosphate [cytoplasm] -> D-glucose 6-phosphate [extracellular]

3108. Mannose 6-phosphate transport via diffusion (extracellular to periplasm)
   D-mannose 6-phosphate [extracellular] -> D-mannose 6-phosphate [cytoplasm]

3109. Mannose 6-phosphate transport via diffusion (extracellular to periplasm) (reversible)
   D-mannose 6-phosphate [cytoplasm] -> D-mannose 6-phosphate [extracellular]

3110. O-Phosphoryl-Ethanolamine transport in via proton symport
   H+ [extracellular] + O-phosphoethanolamine [extracellular] -> H+ [cytoplasm] + O-phosphoethanolamine [cytoplasm]

3111. O-Phosphoryl-Ethanolamine transport in via proton symport (reversible)
   H+ [cytoplasm] + O-phosphoethanolamine [cytoplasm] -> H+ [extracellular] + O-phosphoethanolamine [extracellular]

3112. 6-Phospho-D-gluconate transport in/out via proton symport
   H+ [extracellular] + 6-phospho-D-gluconate [extracellular] -> 6-phospho-D-gluconate [cytoplasm] + H+ [cytoplasm]

3113. 6-Phospho-D-gluconate transport in/out via proton symport (reversible)
   6-phospho-D-gluconate [cytoplasm] + H+ [cytoplasm] -> H+ [extracellular] + 6-phospho-D-gluconate [extracellular]

3114. MAN1P transport in/out via proton symport
   H+ [extracellular] + D-mannose 1-phosphate [extracellular] -> D-mannose 1-phosphate [cytoplasm] + H+ [cytoplasm]

3115. MAN1P transport in/out via proton symport (reversible)
   D-mannose 1-phosphate [cytoplasm] + H+ [cytoplasm] -> H+ [extracellular] + D-mannose 1-phosphate [extracellular]

3116. Choline phosphate intracellular transport
   choline phosphate [extracellular] -> choline phosphate [cytoplasm]

3117. Choline phosphate intracellular transport (reversible)
   choline phosphate [cytoplasm] -> choline phosphate [extracellular]

3118. 23cAMP transport via diffusion (extracellular to periplasm)
   2',3'-cyclic AMP [extracellular] -> 2',3'-cyclic AMP [cytoplasm]

3119. 23cAMP transport via diffusion (extracellular to periplasm) (reversible)
   2',3'-cyclic AMP [cytoplasm] -> 2',3'-cyclic AMP [extracellular]

3120. Adenosine- 2'-Monophosphate transport in via proton symport
   H+ [extracellular] + adenosine 2'-phosphate [extracellular] -> adenosine 2'-phosphate [cytoplasm] + H+ [cytoplasm]

3121. Adenosine- 2'-Monophosphate transport in via proton symport (reversible)
   adenosine 2'-phosphate [cytoplasm] + H+ [cytoplasm] -> H+ [extracellular] + adenosine 2'-phosphate [extracellular]

3122. D-glucosamine transport via diffusion (extracellular to periplasm)
   D-Glucosamine [extracellular] -> D-Glucosamine [cytoplasm]

3123. D-glucosamine transport via diffusion (extracellular to periplasm) (reversible)
   D-Glucosamine [cytoplasm] -> D-Glucosamine [extracellular]

3124. 2-deoxy-D-ribose transport
   2-deoxy-D-ribose [extracellular] -> 2-deoxy-D-ribose [cytoplasm]

3125. 2-deoxy-D-ribose transport (reversible)
   2-deoxy-D-ribose [cytoplasm] -> 2-deoxy-D-ribose [extracellular]

3126. L-Citrulline transport in via proton symport
   H+ [extracellular] + L-citrulline [extracellular] -> H+ [cytoplasm] + L-citrulline [cytoplasm]

3127. L-Citrulline transport in via proton symport (reversible)
   H+ [cytoplasm] + L-citrulline [cytoplasm] -> H+ [extracellular] + L-citrulline [extracellular]

3128. Dihydroxyacetone transport via facilitated diffusion
   glycerone [extracellular] -> glycerone [cytoplasm]

3129. Dihydroxyacetone transport via facilitated diffusion (reversible)
   glycerone [cytoplasm] -> glycerone [extracellular]

3130. Lipoamide transport via proton symport
   H+ [extracellular] + lipoamide [extracellular] -> H+ [cytoplasm] + lipoamide [cytoplasm]

3131. Lipoamide transport via proton symport (reversible)
   H+ [cytoplasm] + lipoamide [cytoplasm] -> H+ [extracellular] + lipoamide [extracellular]

3132. L-methionine S-oxide transport via diffusion (extracellular)
   L-Methionine S-oxide [extracellular] -> L-Methionine S-oxide [cytoplasm]

3133. L-methionine S-oxide transport via diffusion (extracellular) (reversible)
   L-Methionine S-oxide [cytoplasm] -> L-Methionine S-oxide [extracellular]

3134. Cysteamine transport via proton antiport
   H+ [extracellular] + cysteamine [extracellular] -> H+ [cytoplasm] + cysteamine [cytoplasm]

3135. Cysteamine transport via proton antiport (reversible)
   H+ [cytoplasm] + cysteamine [cytoplasm] -> H+ [extracellular] + cysteamine [extracellular]

3136. Acetoacetate transport via diffusion
   acetoacetate [extracellular] -> acetoacetate [cytoplasm]

3137. Acetoacetate transport via diffusion (reversible)
   acetoacetate [cytoplasm] -> acetoacetate [extracellular]

3138. leukotriene A4 hydrolase (No1)
   H2O [nucleus] + leukotriene A4 [nucleus] + 1.38198e-05 prot_Q10740 [cytoplasm] -> (5S,6S)-di-HETE [nucleus]
   Genes: LAP2 [YNL045W]

3139. leukotriene A4 hydrolase (reversible) (No1)
   (5S,6S)-di-HETE [nucleus] + 5.34188e-05 prot_Q10740 [cytoplasm] -> H2O [nucleus] + leukotriene A4 [nucleus]
   Genes: LAP2 [YNL045W]

3140. leukotriene A4 hydrolase (No1)
   H2O [nucleus] + leukotriene A4 [nucleus] + 1.38198e-05 prot_Q10740 [cytoplasm] -> Delta(6)-trans,Delta(8)-cis-leukotriene B4 [nucleus]
   Genes: LAP2 [YNL045W]

3141. leukotriene A4 hydrolase (reversible) (No1)
   Delta(6)-trans,Delta(8)-cis-leukotriene B4 [nucleus] + 5.34188e-05 prot_Q10740 [cytoplasm] -> H2O [nucleus] + leukotriene A4 [nucleus]
   Genes: LAP2 [YNL045W]

3142. leukotriene A4 hydrolase (No1)
   H2O [nucleus] + leukotriene A4 [nucleus] + 1.38198e-05 prot_Q10740 [cytoplasm] -> leukotriene B4 [nucleus]
   Genes: LAP2 [YNL045W]

3143. leukotriene A4 hydrolase (reversible) (No1)
   leukotriene B4 [nucleus] + 5.34188e-05 prot_Q10740 [cytoplasm] -> H2O [nucleus] + leukotriene A4 [nucleus]
   Genes: LAP2 [YNL045W]

3144. 3-hydroxyacyl-thioester dehydratase (trans-but-2-enoyl-ACP) (No1)
   3-hydroxybutanoyl-ACP [mitochondrion] + 2.95508e-10 prot_P38790 [cytoplasm] -> H2O [mitochondrion] + trans-but-2-enoyl-ACP [mitochondrion]
   Genes: HTD2 [YHR067W]

3145. 3-hydroxyacyl-thioester dehydratase (trans-but-2-enoyl-ACP) (reversible) (No1)
   H2O [mitochondrion] + trans-but-2-enoyl-ACP [mitochondrion] + 2.95508e-10 prot_P38790 [cytoplasm] -> 3-hydroxybutanoyl-ACP [mitochondrion]
   Genes: HTD2 [YHR067W]

3146. 3-hydroxyacyl-thioester dehydratase (trans-hex-2-enoyl-ACP) (No1)
   3-hydroxyhexanoyl-ACP [mitochondrion] + 2.95508e-10 prot_P38790 [cytoplasm] -> H2O [mitochondrion] + trans-hex-2-enoyl-ACP [mitochondrion]
   Genes: HTD2 [YHR067W]

3147. 3-hydroxyacyl-thioester dehydratase (trans-hex-2-enoyl-ACP) (reversible) (No1)
   H2O [mitochondrion] + trans-hex-2-enoyl-ACP [mitochondrion] + 2.95508e-10 prot_P38790 [cytoplasm] -> 3-hydroxyhexanoyl-ACP [mitochondrion]
   Genes: HTD2 [YHR067W]

3148. 3-hydroxyacyl-thioester dehydratase (trans-oct-2-enoyl-ACP) (No1)
   3-hydroxyoctanoyl-ACP [mitochondrion] + 2.95508e-10 prot_P38790 [cytoplasm] -> H2O [mitochondrion] + trans-oct-2-enoyl-ACP [mitochondrion]
   Genes: HTD2 [YHR067W]

3149. 3-hydroxyacyl-thioester dehydratase (trans-oct-2-enoyl-ACP) (reversible) (No1)
   H2O [mitochondrion] + trans-oct-2-enoyl-ACP [mitochondrion] + 2.95508e-10 prot_P38790 [cytoplasm] -> 3-hydroxyoctanoyl-ACP [mitochondrion]
   Genes: HTD2 [YHR067W]

3150. Probable diacetyl reductase [(R)-acetoin forming] 2 (EC 1.1.1.303) (No1)
   NAD [nucleus] + (R)-acetoin [nucleus] + 1.85185e-06 prot_P39713 [cytoplasm] -> H+ [cytoplasm] + diacetyl [nucleus] + NADH [nucleus]
   Genes: BDH2 [YAL061W]

3151. Probable diacetyl reductase [(R)-acetoin forming] 2 (EC 1.1.1.303) (reversible) (No1)
   H+ [cytoplasm] + diacetyl [nucleus] + NADH [nucleus] + 1.53468e-05 prot_P39713 [cytoplasm] -> NAD [nucleus] + (R)-acetoin [nucleus]
   Genes: BDH2 [YAL061W]

3152. oxalate:CoA ligase (AMP-forming) (No1)
   ATP [peroxisome] + CoA [peroxisome] + Oxalate [peroxisome] + 4.62963e-06 prot_P38137 [cytoplasm] -> AMP [peroxisome] + diphosphate [peroxisome] + Oxalyl-CoA [peroxisome]
   Genes: PCS60 [YBR222C]

3153. oxalate:CoA ligase (AMP-forming) (reversible) (No1)
   AMP [peroxisome] + diphosphate [peroxisome] + Oxalyl-CoA [peroxisome] + 3.51617e-06 prot_P38137 [cytoplasm] -> ATP [peroxisome] + CoA [peroxisome] + Oxalate [peroxisome]
   Genes: PCS60 [YBR222C]

3154. Manganese-transporting ATPase 1 (EC 3.6.3.-) (No1)
   ATP [cytoplasm] + H2O [cytoplasm] + Mn(2+) [cytoplasm] + 1.11111e-05 prot_P39986 [cytoplasm] -> ADP [cytoplasm] + H+ [cytoplasm] + phosphate [cytoplasm] + Mn(2+) [endoplasmic reticulum]
   Genes: SPF1 [YEL031W]

3155. Manganese-transporting ATPase 1 (EC 3.6.3.-) (reversible) (No1)
   ADP [cytoplasm] + H+ [cytoplasm] + phosphate [cytoplasm] + Mn(2+) [endoplasmic reticulum] + 1.38889e-05 prot_P39986 [cytoplasm] -> ATP [cytoplasm] + H2O [cytoplasm] + Mn(2+) [cytoplasm]
   Genes: SPF1 [YEL031W]

3156. 4a-hydroxytetrahydrobiopterin hydro-lyase (No1)
   4a-Hydroxytetrahydrobiopterin [mitochondrion] + 1.15741e-05 prot_P38744 [cytoplasm] -> H2O [mitochondrion] + Dihydrobiopterin [mitochondrion]
   Genes: MCO14 [YHL018W]

3157. 4a-hydroxytetrahydrobiopterin hydro-lyase (reversible) (No1)
   H2O [mitochondrion] + Dihydrobiopterin [mitochondrion] + 1.15741e-05 prot_P38744 [cytoplasm] -> 4a-Hydroxytetrahydrobiopterin [mitochondrion]
   Genes: MCO14 [YHL018W]

3158. Glutathione S-transferase 1 (EC 2.5.1.18) (GST-I) (No1)
   RX [endoplasmic reticulum] + glutathione [endoplasmic reticulum] + 2.51838e-05 prot_P40582 [cytoplasm] -> HX [endoplasmic reticulum] + R-S-glutathione [endoplasmic reticulum]
   Genes: GTT1 [YIR038C]

3159. Glutathione S-transferase 1 (EC 2.5.1.18) (GST-I) (reversible) (No1)
   HX [endoplasmic reticulum] + R-S-glutathione [endoplasmic reticulum] + 7.27548e-06 prot_P40582 [cytoplasm] -> RX [endoplasmic reticulum] + glutathione [endoplasmic reticulum]
   Genes: GTT1 [YIR038C]

3160. Glutathione S-transferase 1 (EC 2.5.1.18) (GST-I) (No1)
   glutathione [mitochondrion] + RX [mitochondrion] + 2.51838e-05 prot_Q12390 [cytoplasm] -> HX [mitochondrion] + R-S-glutathione [mitochondrion]
   Genes: GTT2 [YLL060C]

3161. Glutathione S-transferase 1 (EC 2.5.1.18) (GST-I) (reversible) (No1)
   HX [mitochondrion] + R-S-glutathione [mitochondrion] + 7.27548e-06 prot_Q12390 [cytoplasm] -> glutathione [mitochondrion] + RX [mitochondrion]
   Genes: GTT2 [YLL060C]

3162. Glutathione S-transferase omega-like 2 (EC 2.5.1.18) (Extracellular mutant protein 4) (Glutathione-dependent dehydroascorbate reductase) (EC 1.8.5.1) (No1)
   RX [peroxisome] + glutathione [peroxisome] + 2.78251e-09 prot_P48239 [cytoplasm] -> HX [peroxisome] + R-S-glutathione [peroxisome]
   Genes: GTO1 [YGR154C]

3163. Glutathione S-transferase omega-like 2 (EC 2.5.1.18) (Extracellular mutant protein 4) (Glutathione-dependent dehydroascorbate reductase) (EC 1.8.5.1) (reversible) (No1)
   HX [peroxisome] + R-S-glutathione [peroxisome] + 2.78251e-09 prot_P48239 [cytoplasm] -> RX [peroxisome] + glutathione [peroxisome]
   Genes: GTO1 [YGR154C]

3164. Glutathione S-transferase omega-like 2 (EC 2.5.1.18) (Extracellular mutant protein 4) (Glutathione-dependent dehydroascorbate reductase) (EC 1.8.5.1) (No1)
   2 glutathione [peroxisome] + dehydroascorbate [peroxisome] + 5.56502e-09 prot_P48239 [cytoplasm] -> glutathione disulfide [peroxisome] + ascorbate [peroxisome]
   Genes: GTO1 [YGR154C]

3165. Glutathione S-transferase omega-like 2 (EC 2.5.1.18) (Extracellular mutant protein 4) (Glutathione-dependent dehydroascorbate reductase) (EC 1.8.5.1) (reversible) (No1)
   glutathione disulfide [peroxisome] + ascorbate [peroxisome] + 2.78251e-09 prot_P48239 [cytoplasm] -> 2 glutathione [peroxisome] + dehydroascorbate [peroxisome]
   Genes: GTO1 [YGR154C]

3166. 3-Hydroxy-2-methylpropanoyl-CoA hydrolase (No1)
   H2O [mitochondrion] + 3-hydroxy-2-methylpropanoyl-CoA [mitochondrion] + 1.04428e-06 prot_P28817 [cytoplasm] -> CoA [mitochondrion] + H+ [mitochondrion] + 3-hydroxy-2-methylpropanoate [mitochondrion]
   Genes: EHD3 [YDR036C]

3167. 3-Hydroxy-2-methylpropanoyl-CoA hydrolase (reversible) (No1)
   CoA [mitochondrion] + H+ [mitochondrion] + 3-hydroxy-2-methylpropanoate [mitochondrion] + 1.04428e-06 prot_P28817 [cytoplasm] -> H2O [mitochondrion] + 3-hydroxy-2-methylpropanoyl-CoA [mitochondrion]
   Genes: EHD3 [YDR036C]

3168. 8-oxo-dGTP diphosphohydrolase (No1)
   H+ [peroxisome] + H2O [peroxisome] + 8-oxo-dGTP [peroxisome] + 0.000108932 prot_Q12524 [cytoplasm] -> diphosphate [peroxisome] + 8-oxo-dGMP [peroxisome]
   Genes: PCD1 [YLR151C]

3169. 8-oxo-dGTP diphosphohydrolase (reversible) (No1)
   diphosphate [peroxisome] + 8-oxo-dGMP [peroxisome] + 0.000108932 prot_Q12524 [cytoplasm] -> H+ [peroxisome] + H2O [peroxisome] + 8-oxo-dGTP [peroxisome]
   Genes: PCD1 [YLR151C]

Subsystem: Transport